protein (wtscott31/megasphaera-mjr8396c-gem): 8-amino-7-oxononanoate biosynthesis I
Organism: Bifidobacterium adolescentis
26 reactions and 5 genes.

reaction | equation | compartment | EC | gene rule | PMID
rxn05322_c0: Butyryl-[acyl-carrier protein]:malonyl-CoA C-acyltransferase(decarboxylating, oxoacyl- and enoyl-reducing) | H+ + NADH + But-2-enoyl-[acyl-carrier protein] -> NAD + Butyryl-ACP | cytosol | 2.3.1.85, 2.3.1.86 | WP_003809451.1 or WP_033499457.1 or WP_038444020.1 or WP_038444429.1 or WP_038445168.1 | -
rxn05346_c0: butyryl-[acyl-carrier protein]:malonyl-[acyl-carrier-protein] C-acyltransferase (decarboxylating) | H+ + Butyryl-ACP + Malonyl-acyl-carrierprotein- -> CO2 + 3-Oxohexanoyl-[acp] + ACP | cytosol | 2.3.1.85, 2.3.1.86 | WP_003809451.1 or WP_033499457.1 or WP_038444429.1 or WP_038445168.1 | -
rxn05337_c0: (3R)-3-Hydroxyhexanoyl-[acyl-carrier-protein]:NADP+ oxidoreductase | NADP + D-3-Hydroxyhexanoyl-[acp] <-> H+ + NADPH + 3-Oxohexanoyl-[acp] | cytosol | 2.3.1.85, 2.3.1.86 | WP_003809451.1 or WP_033499457.1 or WP_038444020.1 or WP_038444429.1 or WP_038445168.1 | -
rxn05324_c0: Dodecanoyl-[acyl-carrier protein]:malonyl-CoA C-acyltransferase(decarboxylating, oxoacyl- and enoyl-reducing) | H+ + NADH + (2E)-Dodecenoyl-[acp] -> NAD + Dodecanoyl-ACP | cytosol | 2.3.1.85, 2.3.1.86 | WP_003809451.1 or WP_033499457.1 or WP_038444020.1 or WP_038444429.1 or WP_038445168.1 | -
rxn05345_c0: dodecanoyl-[acyl-carrier-protein]:malonyl-[acyl-carrier-protein] C-acyltransferase (decarboxylating) | H+ + Dodecanoyl-ACP + Malonyl-acyl-carrierprotein- -> CO2 + 3-oxotetradecanoyl-acp + ACP | cytosol | 2.3.1.85, 2.3.1.86 | WP_003809451.1 or WP_033499457.1 or WP_038444429.1 or WP_038445168.1 | -
rxn05342_c0: (3R)-3-Hydroxytetradecanoyl-[acyl-carrier-protein]:NADP+ oxidoreductase | NADP + HMA <-> H+ + NADPH + 3-oxotetradecanoyl-acp | cytosol | 2.3.1.85, 2.3.1.86 | WP_003809451.1 or WP_033499457.1 or WP_038444020.1 or WP_038444429.1 or WP_038445168.1 | -
rxn05330_c0: (3R)-3-Hydroxybutanoyl-[acyl-carrier-protein] hydro-lyase | D-3-Hydroxyhexanoyl-[acp] <-> H2O + (2E)-Hexenoyl-[acp] | cytosol | 2.3.1.85, 2.3.1.86 | WP_003809451.1 or WP_033499457.1 or WP_038444020.1 or WP_038444429.1 or WP_038445168.1 | -
rxn05326_c0: Hexanoyl-[acyl-carrier protein]:malonyl-CoA C-acyltransferase(decarboxylating, oxoacyl- and enoyl-reducing) | H+ + NADH + (2E)-Hexenoyl-[acp] -> NAD + Hexanoyl-ACP | cytosol | 2.3.1.85, 2.3.1.86 | WP_003809451.1 or WP_033499457.1 or WP_038444020.1 or WP_038444429.1 or WP_038445168.1 | -
rxn05350_c0: hexanoyl-[acyl-carrier protein]:malonyl-[acyl-carrier-protein] C-acyltransferase (decarboxylating) | H+ + Hexanoyl-ACP + Malonyl-acyl-carrierprotein- -> CO2 + 3-oxooctanoyl-acp + ACP | cytosol | 2.3.1.85, 2.3.1.86 | WP_003809451.1 or WP_033499457.1 or WP_038444429.1 or WP_038445168.1 | -
rxn05341_c0: (3R)-3-Hydroxyoctanoyl-[acyl-carrier-protein]:NADP+ oxidoreductase | NADP + (R)-3-Hydroxyoctanoyl-[acyl-carrier protein] <-> H+ + NADPH + 3-oxooctanoyl-acp | cytosol | 2.3.1.85, 2.3.1.86 | WP_003809451.1 or WP_033499457.1 or WP_038444020.1 or WP_038444429.1 or WP_038445168.1 | -
rxn05332_c0: (3R)-3-Hydroxypalmitoyl-[acyl-carrier-protein] hydro-lyase | R-3-hydroxypalmitoyl-acyl-carrierprotein- <-> H2O + (2E)-Hexadecenoyl-[acp] | cytosol | 2.3.1.85, 2.3.1.86 | WP_003809451.1 or WP_033499457.1 or WP_038444020.1 or WP_038444429.1 or WP_038445168.1 | -
rxn05328_c0: Hexadecanoyl-[acyl-carrier protein]:malonyl-CoA C-acyltransferase(decarboxylating, oxoacyl- and enoyl-reducing) | H+ + NADH + (2E)-Hexadecenoyl-[acp] -> NAD + hexadecanoyl-acp | cytosol | 2.3.1.85, 2.3.1.86 | WP_003809451.1 or WP_033499457.1 or WP_038444020.1 or WP_038444429.1 or WP_038445168.1 | -
rxn05334_c0: (3R)-3-Hydroxybutanoyl-[acyl-carrier-protein] hydro-lyase | (R)-3-Hydroxyoctanoyl-[acyl-carrier protein] -> H2O + (2E)-Octenoyl-[acp] | cytosol | 2.3.1.85, 2.3.1.86 | WP_003809451.1 or WP_033499457.1 or WP_038444020.1 or WP_038444429.1 or WP_038445168.1 | -
rxn05325_c0: Octanoyl-[acyl-carrier protein]:malonyl-CoA C-acyltransferase(decarboxylating, oxoacyl- and enoyl-reducing) | H+ + NADH + (2E)-Octenoyl-[acp] -> NAD + Octanoyl-ACP | cytosol | 2.3.1.85, 2.3.1.86 | WP_003809451.1 or WP_033499457.1 or WP_038444020.1 or WP_038444429.1 or WP_038445168.1 | -
rxn05343_c0: Octanoyl-[acyl-carrier protein]:malonyl-[acyl-carrier-protein] C-acyltransferase (decarboxylating) | H+ + Octanoyl-ACP + Malonyl-acyl-carrierprotein- -> CO2 + 3-oxodecanoyl-acp + ACP | cytosol | 2.3.1.85, 2.3.1.86 | WP_003809451.1 or WP_033499457.1 or WP_038444429.1 or WP_038445168.1 | -
rxn05338_c0: (3R)-3-Hydroxydecanoyl-[acyl-carrier-protein]:NADP+ oxidoreductase | H+ + NADPH + 3-oxodecanoyl-acp -> NADP + (R)-3-Hydroxydecanoyl-[acyl-carrier protein] | cytosol | 2.3.1.85, 2.3.1.86 | WP_003809451.1 or WP_033499457.1 or WP_038444020.1 or WP_038444429.1 or WP_038445168.1 | -
rxn05333_c0: (3R)-3-Hydroxybutanoyl-[acyl-carrier-protein] hydro-lyase | (R)-3-Hydroxydecanoyl-[acyl-carrier protein] <-> H2O + (2E)-Decenoyl-[acp] | cytosol | 2.3.1.85, 2.3.1.86 | WP_003809451.1 or WP_033499457.1 or WP_038444020.1 or WP_038444429.1 or WP_038445168.1 | -
rxn05327_c0: Decanoyl-[acyl-carrier protein]:malonyl-CoA C-acyltransferase(decarboxylating, oxoacyl- and enoyl-reducing) | H+ + NADH + (2E)-Decenoyl-[acp] -> NAD + Decanoyl-ACP | cytosol | 2.3.1.85, 2.3.1.86 | WP_003809451.1 or WP_033499457.1 or WP_038444020.1 or WP_038444429.1 or WP_038445168.1 | -
rxn05348_c0: Decanoyl-[acyl-carrier protein]:malonyl-[acyl-carrier-protein] C-acyltransferase (decarboxylating) | H+ + Decanoyl-ACP + Malonyl-acyl-carrierprotein- -> CO2 + 3-oxododecanoyl-acp + ACP | cytosol | 2.3.1.85, 2.3.1.86 | WP_003809451.1 or WP_033499457.1 or WP_038444429.1 or WP_038445168.1 | -
rxn05340_c0: (3R)-3-Hydroxydodecanoyl-[acyl-carrier-protein]:NADP+ oxidoreductase | NADP + D-3-Hydroxydodecanoyl-[acp] <-> H+ + NADPH + 3-oxododecanoyl-acp | cytosol | 2.3.1.85, 2.3.1.86 | WP_003809451.1 or WP_033499457.1 or WP_038444020.1 or WP_038444429.1 or WP_038445168.1 | -
rxn05335_c0: (3R)-3-Hydroxypalmitoyl-[acyl-carrier-protein] hydro-lyase | HMA <-> H2O + (2E)-Tetradecenoyl-[acp] | cytosol | 2.3.1.85, 2.3.1.86 | WP_003809451.1 or WP_033499457.1 or WP_038444020.1 or WP_038444429.1 or WP_038445168.1 | -
rxn05323_c0: Tetradecanoyl-[acyl-carrier protein]:malonyl-CoA C-acyltransferase(decarboxylating, oxoacyl- and enoyl-reducing) | H+ + NADH + (2E)-Tetradecenoyl-[acp] -> NAD + Myristoyl-ACP | cytosol | 2.3.1.85, 2.3.1.86 | WP_003809451.1 or WP_033499457.1 or WP_038444020.1 or WP_038444429.1 or WP_038445168.1 | -
rxn05344_c0: Tetradecanoyl-[acyl-carrier protein]:malonyl-[acyl-carrier-protein] C-acyltransferase (decarboxylating) | H+ + Myristoyl-ACP + Malonyl-acyl-carrierprotein- -> CO2 + 3-oxohexadecanoyl-acp + ACP | cytosol | 2.3.1.85, 2.3.1.86 | WP_003809451.1 or WP_033499457.1 or WP_038444429.1 or WP_038445168.1 | -
rxn05336_c0: (3R)-3-Hydroxypalmitoyl-[acyl-carrier-protein]:NADP+ oxidoreductase | NADP + R-3-hydroxypalmitoyl-acyl-carrierprotein- <-> H+ + NADPH + 3-oxohexadecanoyl-acp | cytosol | 2.3.1.85, 2.3.1.86 | WP_003809451.1 or WP_033499457.1 or WP_038444020.1 or WP_038444429.1 or WP_038445168.1 | -
rxn05339_c0: (3R)-3-Hydroxybutanoyl-[acyl-carrier protein]:NADP+ oxidoreductase | NADP + (R)-3-Hydroxybutanoyl-[acyl-carrier protein] <-> H+ + NADPH + Acetoacetyl-ACP | cytosol | 2.3.1.85, 2.3.1.86 | WP_003809451.1 or WP_033499457.1 or WP_038444020.1 or WP_038444429.1 or WP_038445168.1 | -
rxn05347_c0: Acyl-[acyl-carrier-protein]:malonyl-[acyl-carrier-protein] C-acyltransferase (decarboxylating) | H+ + Malonyl-acyl-carrierprotein- + Acetyl-ACP -> CO2 + Acetoacetyl-ACP + ACP | cytosol | 2.3.1.85, 2.3.1.86 | WP_003809451.1 or WP_033499457.1 or WP_038444429.1 or WP_038445168.1 | -